mycolate biosynthesis in an organism or community that the file does not name
Subsystem of myb71 (jotech/gapseq), a genome-scale metabolic model of an organism or community that the file does not name. It holds 84 reactions and 23 genes.

1. Propanoyl-CoA:carbon-dioxide ligase (ADP-forming) (rxn01355_c0), EC 6.4.1.3
   ATP + H2CO3 + Propionyl-CoA => Phosphate + H+ + ADP + D-methylmalonyl-CoA  (cytosol)
   Genes: (MYb71_1_1513 or MYb71_1_34) and (MYb71_1_1514 or MYb71_1_35)

2. Dodecanoyl-[acyl-carrier protein]:malonyl-CoA C-acyltransferase(decarboxylating, oxoacyl- and enoyl-reducing) (rxn05324_c0), EC 2.3.1.85, 2.3.1.86
   H+ + NADH + (2E)-Dodecenoyl-[acp] => NAD + Dodecanoyl-ACP  (cytosol)
   Genes: MYb71_1_1340 or MYb71_1_2721 or MYb71_1_309 or MYb71_1_470 or MYb71_1_622 or MYb71_1_947 or MYb71_2_1190 or MYb71_2_772 or MYb71_3_230

3. dodecanoyl-[acyl-carrier-protein]:malonyl-[acyl-carrier-protein] C-acyltransferase (decarboxylating) (rxn05345_c0), EC 2.3.1.179, 2.3.1.41
   H+ + Dodecanoyl-ACP + Malonyl-acyl-carrierprotein- => CO2 + 3-oxotetradecanoyl-acp + ACP  (cytosol)
   Genes: MYb71_1_1068 or MYb71_1_1340 or MYb71_1_2722 or MYb71_1_309 or MYb71_1_509 or MYb71_1_622 or MYb71_1_866 or MYb71_1_947 or MYb71_2_1190 or MYb71_2_1919 or MYb71_2_63 or MYb71_2_772 or MYb71_3_230

4. (3R)-3-Hydroxytetradecanoyl-[acyl-carrier-protein]:NADP+ oxidoreductase (rxn05342_c0), EC 2.3.1.85, 2.3.1.86
   NADP + HMA <=> H+ + NADPH + 3-oxotetradecanoyl-acp  (cytosol)
   Genes: MYb71_1_1340 or MYb71_1_309 or MYb71_1_622 or MYb71_1_947 or MYb71_2_1190 or MYb71_2_772 or MYb71_3_230

5. acetyl-CoA:[acyl-carrier-protein] S-acetyltransferase (rxn05349_c0), EC 2.3.1.85, 2.3.1.86
   Acetyl-CoA + ACP <=> CoA + Acetyl-ACP  (cytosol)
   Genes: MYb71_1_1340 or MYb71_1_309 or MYb71_1_622 or MYb71_1_866 or MYb71_1_947 or MYb71_2_1190 or MYb71_2_1919 or MYb71_2_772 or MYb71_3_230

6. Acyl-[acyl-carrier-protein]:malonyl-[acyl-carrier-protein] C-acyltransferase (decarboxylating) (rxn05347_c0), EC 2.3.1.179, 2.3.1.41
   H+ + Malonyl-acyl-carrierprotein- + Acetyl-ACP => CO2 + Acetoacetyl-ACP + ACP  (cytosol)
   Genes: MYb71_1_1068 or MYb71_1_1340 or MYb71_1_2722 or MYb71_1_309 or MYb71_1_509 or MYb71_1_622 or MYb71_1_866 or MYb71_1_947 or MYb71_2_1190 or MYb71_2_1919 or MYb71_2_63 or MYb71_2_772 or MYb71_3_230

7. (3R)-3-Hydroxybutanoyl-[acyl-carrier protein]:NADP+ oxidoreductase (rxn05339_c0), EC 2.3.1.85, 2.3.1.86
   NADP + (R)-3-Hydroxybutanoyl-[acyl-carrier protein] <=> H+ + NADPH + Acetoacetyl-ACP  (cytosol)
   Genes: MYb71_1_1340 or MYb71_1_309 or MYb71_1_622 or MYb71_1_947 or MYb71_2_1190 or MYb71_2_772 or MYb71_3_230

8. Malonyl-CoA:[acyl-carrier-protein] S-malonyltransferase (rxn05465_c0), EC 2.3.1.85, 2.3.1.86
   Malonyl-CoA + ACP => CoA + Malonyl-acyl-carrierprotein-  (cytosol)
   Genes: MYb71_1_1340 or MYb71_1_309 or MYb71_1_506 or MYb71_1_622 or MYb71_1_947 or MYb71_2_1190 or MYb71_2_772 or MYb71_3_230

9. Octanoyl-[acyl-carrier protein]:malonyl-[acyl-carrier-protein] C-acyltransferase (decarboxylating) (rxn05343_c0), EC 2.3.1.179, 2.3.1.41
   H+ + Octanoyl-ACP + Malonyl-acyl-carrierprotein- => CO2 + 3-oxodecanoyl-acp + ACP  (cytosol)
   Genes: MYb71_1_1068 or MYb71_1_1340 or MYb71_1_2722 or MYb71_1_309 or MYb71_1_509 or MYb71_1_622 or MYb71_1_866 or MYb71_1_947 or MYb71_2_1190 or MYb71_2_1919 or MYb71_2_63 or MYb71_2_772 or MYb71_3_230

10. (3R)-3-Hydroxydecanoyl-[acyl-carrier-protein]:NADP+ oxidoreductase (rxn05338_c0), EC 2.3.1.85, 2.3.1.86
   H+ + NADPH + 3-oxodecanoyl-acp => NADP + (R)-3-Hydroxydecanoyl-[acyl-carrier protein]  (cytosol)
   Genes: MYb71_1_1340 or MYb71_1_309 or MYb71_1_622 or MYb71_1_947 or MYb71_2_1190 or MYb71_2_772 or MYb71_3_230

11. (3R)-3-Hydroxybutanoyl-[acyl-carrier-protein] hydro-lyase (rxn05333_c0), EC 2.3.1.85, 2.3.1.86
   (R)-3-Hydroxydecanoyl-[acyl-carrier protein] <=> H2O + (2E)-Decenoyl-[acp]  (cytosol)
   Genes: MYb71_1_1340 or MYb71_1_1479 or MYb71_1_2723 or MYb71_1_309 or MYb71_1_622 or MYb71_1_947 or MYb71_2_1190 or MYb71_2_772 or MYb71_3_230

12. Decanoyl-[acyl-carrier protein]:malonyl-CoA C-acyltransferase(decarboxylating, oxoacyl- and enoyl-reducing) (rxn05327_c0), EC 2.3.1.85, 2.3.1.86
   H+ + NADH + (2E)-Decenoyl-[acp] => NAD + Decanoyl-ACP  (cytosol)
   Genes: MYb71_1_1340 or MYb71_1_2721 or MYb71_1_309 or MYb71_1_470 or MYb71_1_622 or MYb71_1_947 or MYb71_2_1190 or MYb71_2_772 or MYb71_3_230

13. Decanoyl-[acyl-carrier protein]:malonyl-[acyl-carrier-protein] C-acyltransferase (decarboxylating) (rxn05348_c0), EC 2.3.1.179, 2.3.1.41
   H+ + Decanoyl-ACP + Malonyl-acyl-carrierprotein- => CO2 + 3-oxododecanoyl-acp + ACP  (cytosol)
   Genes: MYb71_1_1068 or MYb71_1_1340 or MYb71_1_2722 or MYb71_1_309 or MYb71_1_509 or MYb71_1_622 or MYb71_1_866 or MYb71_1_947 or MYb71_2_1190 or MYb71_2_1919 or MYb71_2_63 or MYb71_2_772 or MYb71_3_230

14. (3R)-3-Hydroxydodecanoyl-[acyl-carrier-protein]:NADP+ oxidoreductase (rxn05340_c0), EC 2.3.1.85, 2.3.1.86
   NADP + D-3-Hydroxydodecanoyl-[acp] <=> H+ + NADPH + 3-oxododecanoyl-acp  (cytosol)
   Genes: MYb71_1_1340 or MYb71_1_309 or MYb71_1_622 or MYb71_1_947 or MYb71_2_1190 or MYb71_2_772 or MYb71_3_230

15. Tetradecanoyl-[acyl-carrier protein]:malonyl-[acyl-carrier-protein] C-acyltransferase (decarboxylating) (rxn05344_c0), EC 2.3.1.179, 2.3.1.41
   H+ + Myristoyl-ACP + Malonyl-acyl-carrierprotein- => CO2 + 3-oxohexadecanoyl-acp + ACP  (cytosol)
   Genes: MYb71_1_1068 or MYb71_1_1340 or MYb71_1_2722 or MYb71_1_309 or MYb71_1_509 or MYb71_1_622 or MYb71_1_866 or MYb71_1_947 or MYb71_2_1190 or MYb71_2_1919 or MYb71_2_63 or MYb71_2_772 or MYb71_3_230

16. (3R)-3-Hydroxypalmitoyl-[acyl-carrier-protein]:NADP+ oxidoreductase (rxn05336_c0), EC 2.3.1.85, 2.3.1.86
   NADP + R-3-hydroxypalmitoyl-acyl-carrierprotein- <=> H+ + NADPH + 3-oxohexadecanoyl-acp  (cytosol)
   Genes: MYb71_1_1340 or MYb71_1_309 or MYb71_1_622 or MYb71_1_947 or MYb71_2_1190 or MYb71_2_772 or MYb71_3_230

17. butyryl-[acyl-carrier protein]:malonyl-[acyl-carrier-protein] C-acyltransferase (decarboxylating) (rxn05346_c0), EC 2.3.1.179, 2.3.1.41
   H+ + Butyryl-ACP + Malonyl-acyl-carrierprotein- => CO2 + 3-Oxohexanoyl-[acp] + ACP  (cytosol)
   Genes: MYb71_1_1068 or MYb71_1_1340 or MYb71_1_2722 or MYb71_1_309 or MYb71_1_509 or MYb71_1_622 or MYb71_1_866 or MYb71_1_947 or MYb71_2_1190 or MYb71_2_1919 or MYb71_2_63 or MYb71_2_772 or MYb71_3_230

18. (3R)-3-Hydroxyhexanoyl-[acyl-carrier-protein]:NADP+ oxidoreductase (rxn05337_c0), EC 2.3.1.85, 2.3.1.86
   NADP + D-3-Hydroxyhexanoyl-[acp] <=> H+ + NADPH + 3-Oxohexanoyl-[acp]  (cytosol)
   Genes: MYb71_1_1340 or MYb71_1_309 or MYb71_1_622 or MYb71_1_947 or MYb71_2_1190 or MYb71_2_772 or MYb71_3_230

19. hexanoyl-[acyl-carrier protein]:malonyl-[acyl-carrier-protein] C-acyltransferase (decarboxylating) (rxn05350_c0), EC 2.3.1.179, 2.3.1.41
   H+ + Hexanoyl-ACP + Malonyl-acyl-carrierprotein- => CO2 + 3-oxooctanoyl-acp + ACP  (cytosol)
   Genes: MYb71_1_1068 or MYb71_1_1340 or MYb71_1_2722 or MYb71_1_309 or MYb71_1_509 or MYb71_1_622 or MYb71_1_866 or MYb71_1_947 or MYb71_2_1190 or MYb71_2_1919 or MYb71_2_63 or MYb71_2_772 or MYb71_3_230

20. (3R)-3-Hydroxyoctanoyl-[acyl-carrier-protein]:NADP+ oxidoreductase (rxn05341_c0), EC 2.3.1.85, 2.3.1.86
   NADP + (R)-3-Hydroxyoctanoyl-[acyl-carrier protein] <=> H+ + NADPH + 3-oxooctanoyl-acp  (cytosol)
   Genes: MYb71_1_1340 or MYb71_1_309 or MYb71_1_622 or MYb71_1_947 or MYb71_2_1190 or MYb71_2_772 or MYb71_3_230

21. 3-oxoacyl-[acyl-carrier-protein] synthase (n-C12:1) (rxn07997_c0), EC 2.3.1.179, 2.3.1.41
   H+ + Malonyl-acyl-carrierprotein- + cis-dec-3-enoyl-[acyl-carrier protein] => CO2 + ACP + 3-oxo-cis-dodec-5-enoyl-[acyl-carrier protein]  (cytosol)
   Genes: MYb71_1_1068 or MYb71_1_2722 or MYb71_1_509 or MYb71_2_63

22. 3-oxoacyl-[acyl-carrier-protein] reductase (n-C12:1) (rxn07987_c0), EC 1.1.1.100
   H+ + NADPH + 3-oxo-cis-dodec-5-enoyl-[acyl-carrier protein] <=> NADP + (R)-3-hydroxy-cis-dodec-5-enoyl-[acyl-carrier protein]  (cytosol)

23. 3-hydroxyacyl-[acyl-carrier-protein] dehydratase (n-C12:1) (rxn07976_c0), EC 4.2.1.59
   (R)-3-hydroxy-cis-dodec-5-enoyl-[acyl-carrier protein] => H2O + trans-3-cis-5-dodecenoyl-[acyl-carrier protein]  (cytosol)
   Genes: MYb71_1_1479 or MYb71_1_2723

24. enoyl-[acyl-carrier-protein] reductase (NADH) (n-C12:1) (rxn08386_c0), EC 1.3.1.9
   H+ + NADH + trans-3-cis-5-dodecenoyl-[acyl-carrier protein] <=> NAD + cis-dodec-5-enoyl-[acyl-carrier protein]  (cytosol)
   Genes: MYb71_1_2721 or MYb71_1_470

25. 3-oxoacyl-[acyl-carrier-protein] synthase (n-C14:1) (rxn07998_c0), EC 2.3.1.179, 2.3.1.41
   H+ + Malonyl-acyl-carrierprotein- + cis-dodec-5-enoyl-[acyl-carrier protein] => CO2 + ACP + 3-oxo-cis-myristol-7-eoyl-[acyl-carrier protein]  (cytosol)
   Genes: MYb71_1_1068 or MYb71_1_2722 or MYb71_1_509 or MYb71_2_63

26. 3-oxoacyl-[acyl-carrier-protein] reductase (n-C14:1) (rxn07989_c0), EC 1.1.1.100
   H+ + NADPH + 3-oxo-cis-myristol-7-eoyl-[acyl-carrier protein] <=> NADP + (R)-3-hydroxy-cis-myristol-7-eoyl-[acyl-carrier protein]  (cytosol)

27. 3-hydroxyacyl-[acyl-carrier-protein] dehydratase (n-C14:1) (rxn07977_c0), EC 4.2.1.59
   (R)-3-hydroxy-cis-myristol-7-eoyl-[acyl-carrier protein] => H2O + trans-3-cis-7-myristoleoyl-[acyl-carrier protein]  (cytosol)
   Genes: MYb71_1_1479 or MYb71_1_2723

28. enoyl-[acyl-carrier-protein] reductase (NADH) (n-C14:1) (rxn08390_c0), EC 1.3.1.9
   H+ + NADH + trans-3-cis-7-myristoleoyl-[acyl-carrier protein] <=> NAD + Tetradecenoyl-ACP  (cytosol)
   Genes: MYb71_1_2721 or MYb71_1_470

29. 3-oxoacyl-[acyl-carrier-protein] synthase (n-C16:1) (rxn08000_c0), EC 2.3.1.179, 2.3.1.41
   H+ + Malonyl-acyl-carrierprotein- + Tetradecenoyl-ACP => CO2 + ACP + 3-oxo-cis-palm-9-eoyl-[acyl-carrier protein]  (cytosol)
   Genes: MYb71_1_1068 or MYb71_1_2722 or MYb71_1_509 or MYb71_2_63

30. 3-oxoacyl-[acyl-carrier-protein] reductase (n-C16:1) (rxn07991_c0), EC 1.1.1.100
   H+ + NADPH + 3-oxo-cis-palm-9-eoyl-[acyl-carrier protein] <=> NADP + (R)-3-hydroxy-cis-palm-9-eoyl-[acyl-carrier protein]  (cytosol)

31. 3-hydroxyacyl-[acyl-carrier-protein] dehydratase (n-C16:1) (rxn07978_c0), EC 4.2.1.59
   (R)-3-hydroxy-cis-palm-9-eoyl-[acyl-carrier protein] => H2O + trans-3-cis-9-palmitoleoyl-[acyl-carrier protein]  (cytosol)
   Genes: MYb71_1_1479 or MYb71_1_2723

32. enoyl-[acyl-carrier-protein] reductase (NADH) (n-C16:1) (rxn08394_c0), EC 1.3.1.9
   H+ + NADH + trans-3-cis-9-palmitoleoyl-[acyl-carrier protein] <=> NAD + Hexadecenoyl-ACP  (cytosol)
   Genes: MYb71_1_2721 or MYb71_1_470

33. 3-oxoacyl-[acyl-carrier-protein] synthase (n-C18:1) (rxn08002_c0), EC 2.3.1.179, 2.3.1.41
   H+ + Malonyl-acyl-carrierprotein- + Hexadecenoyl-ACP => CO2 + ACP + 3-oxo-cis-vacc-11-enoyl-[acyl-carrier protein]  (cytosol)
   Genes: MYb71_1_1068 or MYb71_1_2722 or MYb71_1_509 or MYb71_2_63

34. 3-oxoacyl-[acyl-carrier-protein] reductase (n-C18:1) (rxn07993_c0), EC 1.1.1.100
   H+ + NADPH + 3-oxo-cis-vacc-11-enoyl-[acyl-carrier protein] <=> NADP + (R)-3-hydroxy-cis-vacc-11-enoyl-[acyl-carrier protein]  (cytosol)

35. 3-hydroxyacyl-[acyl-carrier-protein] dehydratase (n-C18:1) (rxn07980_c0), EC 4.2.1.59
   (R)-3-hydroxy-cis-vacc-11-enoyl-[acyl-carrier protein] => H2O + trans-3-cis-11-vacceoyl-[acyl-carrier protein]  (cytosol)
   Genes: MYb71_1_1479 or MYb71_1_2723

36. enoyl-[acyl-carrier-protein] reductase (NADH) (n-C18:1) (rxn08398_c0), EC 1.3.1.9
   H+ + NADH + trans-3-cis-11-vacceoyl-[acyl-carrier protein] <=> NAD + Octadecenoyl-ACP  (cytosol)
   Genes: MYb71_1_2721 or MYb71_1_470

37. 3-oxoacyl-[acyl-carrier-protein] synthase (n-C18:0) (rxn08001_c0), EC 2.3.1.179, 2.3.1.41
   H+ + Malonyl-acyl-carrierprotein- + Palmitoyl-ACP => CO2 + ACP + 3-Oxooctadecanoyl-[acyl-carrier protein]  (cytosol)
   Genes: MYb71_1_1068 or MYb71_1_2722 or MYb71_1_509 or MYb71_2_63

38. 3-oxoacyl-[acyl-carrier-protein] reductase (n-C18:0) (rxn07992_c0), EC 1.1.1.100
   H+ + NADPH + 3-Oxooctadecanoyl-[acyl-carrier protein] <=> NADP + R-3-Hydroxyoctadecanoyl-acyl-carrierprotein-  (cytosol)

39. 3-hydroxyacyl-[acyl-carrier-protein] dehydratase (n-C18:0) (rxn07979_c0), EC 4.2.1.59
   R-3-Hydroxyoctadecanoyl-acyl-carrierprotein- => H2O + trans-octadec-2-enoyl-[acyl-carrier protein]  (cytosol)
   Genes: MYb71_1_1479 or MYb71_1_2723

40. b-ketoacyl synthetase (Iso-C14:0) (rxn13667_c0), EC 2.3.1.179, 2.3.1.41
   12 H+ + 8 NADPH + 4 Malonyl-acyl-carrierprotein- + Iso-C6:0 ACP => 4 H2O + 4 CO2 + 8 NADP + 4 ACP + Iso-C14:0 ACP  (cytosol)
   Genes: MYb71_1_1068 or MYb71_1_2722 or MYb71_1_509 or MYb71_2_63

41. b-ketoacyl synthetase (Iso-C15:0) (rxn13668_c0), EC 2.3.1.179, 2.3.1.41
   12 H+ + 8 NADPH + 4 Malonyl-acyl-carrierprotein- + Iso-C7:0 ACP => 4 H2O + 4 CO2 + 8 NADP + 4 ACP + iso-C15:0 ACP  (cytosol)
   Genes: MYb71_1_1068 or MYb71_1_2722 or MYb71_1_509 or MYb71_2_63

42. b-ketoacyl synthetase (C15:0) (rxn13669_c0), EC 2.3.1.179, 2.3.1.41
   15 H+ + 10 NADPH + 5 Malonyl-acyl-carrierprotein- + Fatty Acid (n-C5:0 ACP) => 5 H2O + 5 CO2 + 10 NADP + 5 ACP + pentadecanoyl-ACP (n-C15:0ACP)  (cytosol)
   Genes: MYb71_1_1068 or MYb71_1_2722 or MYb71_1_509 or MYb71_2_63

43. b-ketoacyl synthetase (Iso-C16:0) (rxn13671_c0), EC 2.3.1.179, 2.3.1.41
   15 H+ + 10 NADPH + 5 Malonyl-acyl-carrierprotein- + Iso-C6:0 ACP => 5 H2O + 5 CO2 + 10 NADP + 5 ACP + Iso-C16:0 ACP  (cytosol)
   Genes: MYb71_1_1068 or MYb71_1_2722 or MYb71_1_509 or MYb71_2_63

44. b-ketoacyl synthetase (C17:0) (rxn13673_c0), EC 2.3.1.179, 2.3.1.41
   18 H+ + 12 NADPH + 6 Malonyl-acyl-carrierprotein- + Fatty Acid (n-C5:0 ACP) => 6 H2O + 6 CO2 + 12 NADP + 6 ACP + heptadecanoyl-ACP (n-C17:0ACP)  (cytosol)
   Genes: MYb71_1_1068 or MYb71_1_2722 or MYb71_1_509 or MYb71_2_63

45. (3R)-3-Hydroxybutanoyl-[acyl-carrier-protein] hydro-lyase (rxn05329_c0), EC 4.2.1.59
   (R)-3-Hydroxybutanoyl-[acyl-carrier protein] => H2O + But-2-enoyl-[acyl-carrier protein]  (cytosol)
   Genes: MYb71_1_1479 or MYb71_1_2723

46. Butyryl-[acyl-carrier protein]:malonyl-CoA C-acyltransferase(decarboxylating, oxoacyl- and enoyl-reducing) (rxn05322_c0), EC 2.3.1.85, 2.3.1.86
   H+ + NADH + But-2-enoyl-[acyl-carrier protein] => NAD + Butyryl-ACP  (cytosol)
   Genes: MYb71_1_1340 or MYb71_1_2721 or MYb71_1_309 or MYb71_1_470 or MYb71_1_622 or MYb71_1_947 or MYb71_2_1190 or MYb71_2_772 or MYb71_3_230

47. 3-hydroxyacyl-[acyl-carrier-protein] dehydratase (n-C4:0) (rxn07981_c0), EC 4.2.1.59
   (R)-3-Hydroxyacyl-[acyl-carrier protein] <=> H2O + But-2-enoyl-[acyl-carrier protein]  (cytosol)
   Genes: MYb71_1_1479 or MYb71_1_2723

48. (3R)-3-Hydroxybutanoyl-[acyl-carrier-protein] hydro-lyase (rxn05330_c0), EC 2.3.1.85, 2.3.1.86
   D-3-Hydroxyhexanoyl-[acp] <=> H2O + (2E)-Hexenoyl-[acp]  (cytosol)
   Genes: MYb71_1_1340 or MYb71_1_1479 or MYb71_1_2723 or MYb71_1_309 or MYb71_1_622 or MYb71_1_947 or MYb71_2_1190 or MYb71_2_772 or MYb71_3_230

49. Hexanoyl-[acyl-carrier protein]:malonyl-CoA C-acyltransferase(decarboxylating, oxoacyl- and enoyl-reducing) (rxn05326_c0), EC 2.3.1.85, 2.3.1.86
   H+ + NADH + (2E)-Hexenoyl-[acp] => NAD + Hexanoyl-ACP  (cytosol)
   Genes: MYb71_1_1340 or MYb71_1_2721 or MYb71_1_309 or MYb71_1_470 or MYb71_1_622 or MYb71_1_947 or MYb71_2_1190 or MYb71_2_772 or MYb71_3_230

50. (3R)-3-Hydroxypalmitoyl-[acyl-carrier-protein] hydro-lyase (rxn05332_c0), EC 2.3.1.85, 2.3.1.86
   R-3-hydroxypalmitoyl-acyl-carrierprotein- <=> H2O + (2E)-Hexadecenoyl-[acp]  (cytosol)
   Genes: MYb71_1_1340 or MYb71_1_1479 or MYb71_1_2723 or MYb71_1_309 or MYb71_1_622 or MYb71_1_947 or MYb71_2_1190 or MYb71_2_772 or MYb71_3_230

51. Hexadecanoyl-[acyl-carrier protein]:malonyl-CoA C-acyltransferase(decarboxylating, oxoacyl- and enoyl-reducing) (rxn05328_c0), EC 2.3.1.85, 2.3.1.86
   H+ + NADH + (2E)-Hexadecenoyl-[acp] => NAD + hexadecanoyl-acp  (cytosol)
   Genes: MYb71_1_1340 or MYb71_1_2721 or MYb71_1_309 or MYb71_1_470 or MYb71_1_622 or MYb71_1_947 or MYb71_2_1190 or MYb71_2_772 or MYb71_3_230

52. trans hexadecenoyl-[acp] reductase (rxn08392_c0), EC 1.3.1.9
   H+ + NADH + (2E)-Hexadecenoyl-[acp] => NAD + Palmitoyl-ACP  (cytosol)
   Genes: MYb71_1_2721 or MYb71_1_470

53. (3R)-3-Hydroxybutanoyl-[acyl-carrier-protein] hydro-lyase (rxn05334_c0), EC 2.3.1.85, 2.3.1.86
   (R)-3-Hydroxyoctanoyl-[acyl-carrier protein] => H2O + (2E)-Octenoyl-[acp]  (cytosol)
   Genes: MYb71_1_1340 or MYb71_1_1479 or MYb71_1_2723 or MYb71_1_309 or MYb71_1_622 or MYb71_1_947 or MYb71_2_1190 or MYb71_2_772 or MYb71_3_230

54. Octanoyl-[acyl-carrier protein]:malonyl-CoA C-acyltransferase(decarboxylating, oxoacyl- and enoyl-reducing) (rxn05325_c0), EC 2.3.1.85, 2.3.1.86
   H+ + NADH + (2E)-Octenoyl-[acp] => NAD + Octanoyl-ACP  (cytosol)
   Genes: MYb71_1_1340 or MYb71_1_2721 or MYb71_1_309 or MYb71_1_470 or MYb71_1_622 or MYb71_1_947 or MYb71_2_1190 or MYb71_2_772 or MYb71_3_230

55. (3R)-3-Hydroxypalmitoyl-[acyl-carrier-protein] hydro-lyase (rxn05335_c0), EC 2.3.1.85, 2.3.1.86
   HMA <=> H2O + (2E)-Tetradecenoyl-[acp]  (cytosol)
   Genes: MYb71_1_1340 or MYb71_1_1479 or MYb71_1_2723 or MYb71_1_309 or MYb71_1_622 or MYb71_1_947 or MYb71_2_1190 or MYb71_2_772 or MYb71_3_230

56. Tetradecanoyl-[acyl-carrier protein]:malonyl-CoA C-acyltransferase(decarboxylating, oxoacyl- and enoyl-reducing) (rxn05323_c0), EC 2.3.1.85, 2.3.1.86
   H+ + NADH + (2E)-Tetradecenoyl-[acp] => NAD + Myristoyl-ACP  (cytosol)
   Genes: MYb71_1_1340 or MYb71_1_2721 or MYb71_1_309 or MYb71_1_470 or MYb71_1_622 or MYb71_1_947 or MYb71_2_1190 or MYb71_2_772 or MYb71_3_230

57. 4-methyl-3-oxo-hexanoyl-ACP:NADP+ oxidoreductase (rxn05360_c0), EC 1.1.1.100
   H+ + NADPH + 4-methyl-3-oxo-hexanoyl-ACP <=> NADP + 4-methyl-3-hydroxy-hexanoyl-ACP  (cytosol)

58. 6-methyl-3-oxo-octanoyl-ACP:NADP+ oxidoreductase (rxn05364_c0), EC 1.1.1.100
   H+ + NADPH + 6-methyl-3-oxo-octanoyl-ACP <=> NADP + 6-methyl-3-hydroxy-octanoyl-ACP  (cytosol)

59. 8-methyl-3-oxo-decanoyl-ACP:NADP+ oxidoreductase (rxn05368_c0), EC 1.1.1.100
   H+ + NADPH + 8-methyl-3-oxo-decanoyl-ACP <=> NADP + 8-methyl-3-hydroxy-decanoyl-ACP  (cytosol)

60. 10-methyl-3-oxo-dodecanoyl-ACP:NADP+ oxidoreductase (rxn05372_c0), EC 1.1.1.100
   H+ + NADPH + 10-methyl-3-oxo-dodecanoyl-ACP <=> NADP + 10-methyl-3-hydroxy-dodecanoyl-ACP  (cytosol)

61. 12-methyl-3-oxo-tetra-decanoyl-ACP:NADP+ oxidoreductase (rxn05376_c0), EC 1.1.1.100
   H+ + NADPH + 12-methyl-3-oxo-tetra-decanoyl-ACP <=> NADP + 12-methyl-3-hydroxy-tetra-decanoyl-ACP  (cytosol)

62. 14-methyl-3-oxo-hexa-decanoyl-ACP:NADP+ oxidoreductase (rxn05380_c0), EC 1.1.1.100
   H+ + NADPH + 14-methyl-3-oxo-hexa-decanoyl-ACP <=> NADP + 14-methyl-3-hydroxy-hexa-decanoyl-ACP  (cytosol)

63. 5-methyl-3-oxo-hexanoyl-ACP:NADP+ oxidoreductase (rxn05385_c0), EC 1.1.1.100
   H+ + NADPH + 5-methyl-3-oxo-hexanoyl-ACP <=> NADP + 5-methyl-3-hydroxy-hexanoyl-ACP  (cytosol)

64. 7-methyl-3-oxo-octanoyl-ACP:NADP+ oxidoreductase (rxn05389_c0), EC 1.1.1.100
   H+ + NADPH + 7-methyl-3-oxo-octanoyl-ACP <=> NADP + 7-methyl-3-hydroxy-octanoyl-ACP  (cytosol)

65. 9-methyl-3-oxo-decanoyl-ACP:NADP+ oxidoreductase (rxn05393_c0), EC 1.1.1.100
   H+ + NADPH + 9-methyl-3-oxo-decanoyl-ACP <=> NADP + 9-methyl-3-hydroxy-decanoyl-ACP  (cytosol)

66. 11-methyl-3-oxo-dodecanoyl-ACP:NADP+ oxidoreductase (rxn05397_c0), EC 1.1.1.100
   H+ + NADPH + 11-methyl-3-oxo-dodecanoyl-ACP <=> NADP + 11-methyl-3-hydroxy-dodecanoyl-ACP  (cytosol)

67. 13-methyl-3-oxo-tetra-decanoyl-ACP:NADP+ oxidoreductase (rxn05401_c0), EC 1.1.1.100
   H+ + NADPH + 13-methyl-3-oxo-tetra-decanoyl-ACP <=> NADP + 13-methyl-3-hydroxy-tetra-decanoyl-ACP  (cytosol)

68. 15-methyl-3-oxo-hexa-decanoyl-ACP:NADP+ oxidoreductase (rxn05405_c0), EC 1.1.1.100
   H+ + NADPH + 15-methyl-3-oxo-hexa-decanoyl-ACP <=> NADP + 15-methyl-3-hydroxy-hexa-decanoyl-ACP  (cytosol)

69. 4-methyl-3-oxo-pentanoyl-ACP:NADP+ oxidoreductase (rxn05410_c0), EC 1.1.1.100
   H+ + NADPH + 4-methyl-3-oxo-pentanoyl-ACP <=> NADP + 4-methyl-3-hydroxy-pentanoyl-ACP  (cytosol)

70. 6-methyl-3-oxo-heptanoyl-ACP:NADP+ oxidoreductase (rxn05414_c0), EC 1.1.1.100
   H+ + NADPH + 6-methyl-3-oxo-heptanoyl-ACP <=> NADP + 6-methyl-3-hydroxy-heptanoyl-ACP  (cytosol)

71. 8-methyl-3-oxo-nonanoyl-ACP:NADP+ oxidoreductase (rxn05418_c0), EC 1.1.1.100
   H+ + NADPH + 8-methyl-3-oxo-nonanoyl-ACP <=> NADP + 8-methyl-3-hydroxy-nonanoyl-ACP  (cytosol)

72. 10-methyl-3-oxo-undecanoyl-ACP:NADP+ oxidoreductase (rxn05422_c0), EC 1.1.1.100
   H+ + NADPH + 10-methyl-3-oxo-undecanoyl-ACP <=> NADP + 10-methyl-3-hydroxy-undecanoyl-ACP  (cytosol)

73. 12-methyl-3-oxo-tridecanoyl-ACP:NADP+ oxidoreductase (rxn05426_c0), EC 1.1.1.100
   H+ + NADPH + 12-methyl-3-oxo-tridecanoyl-ACP <=> NADP + 12-methyl-3-hydroxy-tridecanoyl-ACP  (cytosol)

74. 14-methyl-3-oxo-pentadecanoyl-ACP:NADP+ oxidoreductase (rxn05430_c0), EC 1.1.1.100
   H+ + NADPH + 14-methyl-3-oxo-pentadecanoyl-ACP <=> NADP + 14-methyl-3-hydroxy-pentadecanoyl-ACP  (cytosol)

75. 3-Hydroxyoctodecanoyl-ACP:NADP+ oxidoreductase (rxn05461_c0), EC 1.1.1.100
   H+ + NADPH + 3-Oxooctodecanoyl-ACP <=> NADP + 3-Hydroxyoctodecanoyl-ACP  (cytosol)

76. acyl-[acyl-carrier-protein]:NAD+ oxidoreductase (rxn05994_c0), EC 1.3.1.9
   H+ + NADH + trans-2,3-Dehydroacyl-[acyl-carrier protein] => NAD + Acyl-[acyl-carrier protein]  (cytosol)
   Genes: MYb71_1_2721 or MYb71_1_470

77. S-Adenosyl-L-methionine:unsaturated-phospholipid methyltransferase (cyclizing) (rxn06373_c0), EC 2.1.1.79
   S-Adenosyl-L-methionine + Phospholipid olefinic fatty acid => H+ + S-Adenosyl-homocysteine + Phospholipid cyclopropane fatty acid  (cytosol)
   Genes: MYb71_1_500

78. (3R)-3-Hydroxypalmitoyl-[acyl-carrier protein] hydro-lyase (rxn06698_c0), EC 4.2.1.59
   R-3-hydroxypalmitoyl-acyl-carrierprotein- <=> H2O + 2-Hexadecenoyl-[acyl-carrier protein]  (cytosol)
   Genes: MYb71_1_1479 or MYb71_1_2723

79. rxn07579 (rxn07579_c0), EC 1.3.1.9
   H+ + NADH + (2E)-Octadecenoyl-[acp] => NAD + Stearoyl-[acyl-carrier protein]  (cytosol)
   Genes: MYb71_1_2721 or MYb71_1_470

80. cyclopropane fatty acid synthase (Phosphatidylethanolamine, n-C16:0) (rxn08206_c0), EC 2.1.1.79
   2 S-Adenosyl-L-methionine + phosphatidylethanolamine dihexadec-9enoyl => 3 H+ + 2 S-Adenosyl-homocysteine + cyclopropane phosphatidylethanolamine dihexadec-9,10-cyclo-anoyl  (cytosol)
   Genes: MYb71_1_500

81. cyclopropane fatty acid synthase (Phosphatidylglycerol, n-C16:0) (rxn08207_c0), EC 2.1.1.79
   2 S-Adenosyl-L-methionine + Phosphatidylglycerol dihexadec-9-enoyl => 2 H+ + 2 S-Adenosyl-homocysteine + cyclopropane phosphatidylglycerol dihexadec-9,10-cyclo-anoyl  (cytosol)
   Genes: MYb71_1_500

82. cyclopropane fatty acid synthase (Phosphatidylethanolamine, n-C18:0) (rxn08208_c0), EC 2.1.1.79
   2 S-Adenosyl-L-methionine + phosphatidylethanolamine dioctadec-11-enoyl => 3 H+ + 2 S-Adenosyl-homocysteine + cyclopropane phosphatidylethanolamine dioctadec-11,12-cyclo-anoyl  (cytosol)
   Genes: MYb71_1_500

83. cyclopropane fatty acid synthase (Phosphatidylglycerol, n-C18:0) (rxn08209_c0), EC 2.1.1.79
   2 S-Adenosyl-L-methionine + Phosphatidylglycerol dioctadec-11-enoyl => 2 H+ + 2 S-Adenosyl-homocysteine + cyclopropane phosphatidylglycerol dioctadec-11,12-cyclo-anoyl  (cytosol)
   Genes: MYb71_1_500

84. butanoyl-CoA:carbon-dioxide ligase (ADP-forming) (rxn14157_c0), EC 6.4.1.3
   4 H+ + ATP + H2CO3 + Butyryl-CoA => Phosphate + ADP + Ethylmalonyl-CoA  (cytosol)
   Genes: (MYb71_1_1513 or MYb71_1_34) and (MYb71_1_1514 or MYb71_1_35)